tetrahydrofolate biosynthesis in Hyphomicrobium nitrativorans
Subsystem of Hyphomicrobium-nitrativorans (paromita98/RECONSTRUCTION-OF-GENOME-SCALE-METABOLIC-MODEL), a genome-scale metabolic model of Hyphomicrobium nitrativorans. It holds 10 reactions.

1. 10-Formyltetrahydrofolate:L-glutamate ligase (ADP-forming), EC 6.3.2.12
   ATP + L-Glutamate + 10-Formyltetrahydrofolate → H+ + ADP + Phosphate + 10-Formyl-THF-L-glutamate  (cytosol)
   MetaNetX MNXR107108

2. 2-amino-4-hydroxy-6-hydroxymethyl-7,8-dihydropteridine:4-aminobenzoate 2-amino-4-hydroxydihydropteridine-6-methenyltransferase, EC 2.5.1.15
   ABEE + 6-hydroxymethyl dihydropterin → H2O + Dihydropteroate  (cytosol)
   MetaNetX MNXR107926

3. 7,8-dihydropteroate:L-glutamate ligase (ADP-forming), EC 6.3.2.12
   ATP + L-Glutamate + Dihydropteroate → H+ + ADP + Phosphate + Dihydrofolate  (cytosol)
   MetaNetX MNXR97403

4. 5,6,7,8-Tetrahydrofolate:NAD+ oxidoreductase, EC 1.5.1.3, 1.5.1.4
   NAD + Tetrahydrofolate ⇌ H+ + NADH + Dihydrofolate  (cytosol)
   KEGG R00936; MetaNetX MNXR97402

5. 5,6,7,8-Tetrahydrofolate:NADP+ oxidoreductase, EC 1.5.1.3, 1.5.1.4
   NADP + Tetrahydrofolate ⇌ H+ + NADPH + Dihydrofolate  (cytosol)
   KEGG R00939; MetaNetX MNXR97401

6. Dihydrofolate:NAD+ oxidoreductase, EC 1.5.1.3, 1.5.1.4
   NAD + Dihydrofolate ⇌ H+ + NADH + Folate  (cytosol)
   KEGG R02235; MetaNetX MNXR97399

7. Dihydrofolate:NADP+ oxidoreductase, EC 1.5.1.3, 1.5.1.4
   H+ + NADPH + Folate → NADP + Dihydrofolate  (cytosol)
   KEGG R02236; MetaNetX MNXR97400

8. 5,6,7,8-tetrahydrofolate:NADP+ oxidoreductase, EC 1.5.1.3, 1.5.1.4
   2 H+ + 2 NADPH + Folate → 2 NADP + Tetrahydrofolate  (cytosol)
   KEGG R00940; MetaNetX MNXR104810

9. 5,6,7,8-Tetrahydrofolate:NAD+ oxidoreductase, EC 1.5.1.3, 1.5.1.4
   2 H+ + 2 NADH + Folate → 2 NAD + Tetrahydrofolate  (cytosol)
   KEGG R00937; MetaNetX MNXR104809

10. 2-amino-4-hydroxy-6-hydroxymethyl-7,8-dihydropteridine-diphosphate:4-aminobenzoate 2-amino-4-hydroxydihydropteridine-6-methenyltransferase, EC 2.5.1.15
   ABEE + 2-Amino-4-hydroxy-6-hydroxymethyl-7-8-dihydropteridinediphosphate → H+ + PPi + Dihydropteroate  (cytosol)
   MetaNetX MNXR97439